Pathway: Glycine, serine and threonine metabolism - Bradyrhizobium sp. RDM4
KEGG pathway brar00260
Organism: Bradyrhizobium sp. RDM4 (Prokaryotes > Bacteria > Alphaproteobacteria > Bradyrhizobium)
Derived from the reference map by orthology, which does not show that the pathway is active here.
Only part of this genome's gene assignments is listed here.
Class: Metabolism > Amino acid metabolism

Glycine cleavage system (module M00621, partly present)
(1) Glycine + Lipoylprotein => [Protein]-S8-aminomethyldihydrolipoyllysine + CO2. Reaction R03425.
(2) [Protein]-S8-aminomethyldihydrolipoyllysine + Tetrahydrofolate <=> Dihydrolipoylprotein + 5,10-Methylenetetrahydrofolate + Ammonia (R04125, EC 2.1.2.10). Catalysed by glycine cleavage system T protein (aminomethyltransferase): gcvT (ACKN7S_23010).
(3) Dihydrolipoylprotein => Lipoylprotein. Dihydrolipoylprotein + NAD+ <=> Lipoylprotein + NADH + H+ (R03815, EC 1.8.1.4). Catalysed by dihydrolipoyl dehydrogenase: lpdA (ACKN7S_07920).
(4) From the substrate of step 2: Glycine + Tetrahydrofolate => Ammonia + 5,10-Methylenetetrahydrofolate. Glycine + Tetrahydrofolate + NAD+ <=> 5,10-Methylenetetrahydrofolate + Ammonia + CO2 + NADH + H+ (R01221, EC 1.4.1.27). Catalysed by dihydrolipoyl dehydrogenase: lpdA; glycine cleavage system T protein (aminomethyltransferase): gcvT; glycine cleavage system H protein: gcvH (ACKN7S_23005).

Further reactions
Aminoacetone => Methylglyoxal. Aminoacetone + H2O + Oxygen <=> Methylglyoxal + Ammonia + Hydrogen peroxide (R02529, EC 1.4.3.21). Catalysed by primary-amine oxidase: ACKN7S_33190.
Glycine => 5-Aminolevulinate. Succinyl-CoA + Glycine <=> 5-Aminolevulinate + CoA + CO2 (R00830, EC 2.3.1.37). Catalysed by 5-aminolevulinate synthase: hemA (ACKN7S_11455).
